Pathway: Glyoxylate and dicarboxylate metabolism - Salmonella enterica subsp. enterica serovar Heidelberg B182
KEGG pathway shb00630
Organism: Salmonella enterica subsp. enterica serovar Heidelberg B182 (Prokaryotes > Bacteria > Enterobacteria > Salmonella)
The steps and any description are KEGG's general ones. This genome's genes are matched to them by orthology.
Class: Metabolism > Carbohydrate metabolism

[Glyoxylate cycle (module M00012, complete in this genome)]
1. Acetyl-CoA + Oxaloacetate <=> Citrate. Citrate + CoA <=> Acetyl-CoA + H2O + Oxaloacetate (R00351, EC 2.3.3.1, 2.3.3.5). Catalysed by citrate synthase: SU5_01410; 2-methylcitrate synthase: SU5_01061.
2. Citrate <=> cis-Aconitate. Citrate <=> cis-Aconitate + H2O (R01325, EC 4.2.1.3). Catalysed by aconitate hydratase: SU5_02321; aconitate hydratase 2 / 2-methylisocitrate dehydratase: SU5_0793.
3. cis-Aconitate <=> Isocitrate. Isocitrate <=> cis-Aconitate + H2O (R01900, EC 4.2.1.3). Catalysed by aconitate hydratase: SU5_02321; aconitate hydratase 2 / 2-methylisocitrate dehydratase: SU5_0793.
4. Isocitrate => Glyoxylate. Isocitrate <=> Succinate + Glyoxylate (R00479, EC 4.1.3.1). Catalysed by isocitrate/methylisocitrate lyase: SU5_0259.
5. Acetyl-CoA + Glyoxylate <=> (S)-Malate. (S)-Malate + CoA <=> Acetyl-CoA + H2O + Glyoxylate (R00472, EC 2.3.3.9). Catalysed by malate synthase: SU5_0258.
6. (S)-Malate <=> Oxaloacetate. (S)-Malate + NAD+ <=> Oxaloacetate + NADH + H+ (R00342, EC 1.1.1.37). Catalysed by malate dehydrogenase: SU5_03843.

[Further reactions]
- Acetyl-CoA => Acetoacetyl-CoA. 2 Acetyl-CoA <=> CoA + Acetoacetyl-CoA (R00238, EC 2.3.1.9). Catalysed by acetyl-CoA C-acetyltransferase: SU5_03509.
- 2-Phosphoglycolate => Glycolate. 2-Phosphoglycolate + H2O <=> Glycolate + Orthophosphate (R01334, EC 3.1.3.18). Catalysed by phosphoglycolate phosphatase: SU5_03957.
- Hydrogen peroxide => Oxygen. 2 Hydrogen peroxide <=> Oxygen + 2 H2O (R00009, EC 1.11.1.6). Catalysed by catalase: SU5_01937.
- Glycine => L-Serine. 5,10-Methylenetetrahydrofolate + Glycine + H2O <=> Tetrahydrofolate + L-Serine (R00945, EC 2.1.2.1). Catalysed by glycine hydroxymethyltransferase: SU5_03152.
- Hydroxypyruvate => D-Glycerate. D-Glycerate + NAD+ <=> Hydroxypyruvate + NADH + H+ (R01388, EC 1.1.1.81). Catalysed by glyoxylate/hydroxypyruvate/2-ketogluconate reductase: SU5_04122; glyoxylate/hydroxypyruvate reductase: SU5_01763.
- Hydroxypyruvate => D-Glycerate. D-Glycerate + NADP+ <=> Hydroxypyruvate + NADPH + H+ (R01392, EC 1.1.1.79, 1.1.1.81). Catalysed by glyoxylate/hydroxypyruvate/2-ketogluconate reductase: SU5_04122; glyoxylate/hydroxypyruvate reductase: SU5_01763.
- Glycine => Ammonia. Glycine + Tetrahydrofolate + NAD+ <=> 5,10-Methylenetetrahydrofolate + Ammonia + CO2 + NADH + H+ (R01221, EC 1.4.1.27). Catalysed by glycine cleavage system P protein (glycine dehydrogenase): SU5_03554; dihydrolipoyl dehydrogenase: SU5_0789; glycine cleavage system T protein (aminomethyltransferase): SU5_03556; glycine cleavage system H protein: SU5_03555.
- Glyoxylate => 2-Hydroxy-3-oxopropanoate. 2 Glyoxylate <=> 2-Hydroxy-3-oxopropanoate + CO2 (R00013, EC 4.1.1.47). Catalysed by tartronate-semialdehyde synthase: SU5_01211.
- Formate <=> CO2. Formate + NAD+ <=> H+ + CO2 + NADH (R00519, EC 1.17.1.9). Catalysed by formate dehydrogenase iron-sulfur subunit: SU5_0133; formate dehydrogenase subunit gamma: SU5_0132.
- Glycolate <=> Glyoxylate. Glycolate + NADP+ <=> Glyoxylate + NADPH + H+ (R00465, EC 1.1.1.79). Catalysed by glyoxylate/hydroxypyruvate/2-ketogluconate reductase: SU5_04122; glyoxylate/hydroxypyruvate reductase: SU5_01763.
- L-Glutamate => L-Glutamine. ATP + L-Glutamate + Ammonia <=> ADP + Orthophosphate + L-Glutamine (R00253, EC 6.3.1.2). Catalysed by glutamine synthetase: SU5_0108.
- Hydroxypyruvate <=> 2-Hydroxy-3-oxopropanoate (R01394, EC 5.3.1.22). Catalysed by hydroxypyruvate isomerase: SU5_01212.
- D-Glycerate <=> 2-Hydroxy-3-oxopropanoate. D-Glycerate + NAD+ <=> 2-Hydroxy-3-oxopropanoate + NADH + H+ (R01745, EC 1.1.1.60). Catalysed by 2-hydroxy-3-oxopropionate reductase: SU5_01213, SU5_03741.
- D-Glycerate <=> 2-Hydroxy-3-oxopropanoate. D-Glycerate + NADP+ <=> 2-Hydroxy-3-oxopropanoate + NADPH + H+ (R01747, EC 1.1.1.60). Catalysed by 2-hydroxy-3-oxopropionate reductase: SU5_01213, SU5_03741.
- D-Glycerate => 2-Phospho-D-glycerate. D-Glycerate + ATP <=> 2-Phospho-D-glycerate + ADP (R08572, EC 2.7.1.165). Catalysed by glycerate 2-kinase: SU5_01218, SU5_03449, SU5_03740.
- Acetate => Acetyl-CoA. ATP + Acetate + CoA <=> AMP + Diphosphate + Acetyl-CoA (R00235, EC 6.2.1.1). Catalysed by acetyl-CoA synthetase: SU5_0348.
- (R,R)-Tartaric acid <=> Oxaloacetate. (R,R)-Tartaric acid <=> Oxaloacetate + H2O (R00339, EC 4.2.1.32). Catalysed by L(+)-tartrate dehydratase alpha subunit: SU5_03839; L(+)-tartrate dehydratase beta subunit: SU5_03838.
- 4-Hydroxy-2-oxoglutarate <=> Pyruvate + Glyoxylate (R00470, EC 4.1.3.42). Catalysed by 2-dehydro-3-deoxyphosphogluconate aldolase / (4S)-4-hydroxy-2-oxoglutarate aldolase: SU5_02495.
- N-Formylderivatives => Formate. 10-Formyltetrahydrofolate + H2O <=> Formate + Tetrahydrofolate (R00944, EC 3.5.1.10). Catalysed by formyltetrahydrofolate deformylase: SU5_02363.
- Ethylene glycol <=> Glycolaldehyde. Ethylene glycol + NAD+ <=> Glycolaldehyde + NADH + H+ (R01781, EC 1.1.1.77). Catalysed by lactaldehyde reductase: SU5_03462.

[Compounds on the reference map, across all species]
Oxygen; CO2; Ammonia; Pyruvate; Acetyl-CoA; L-Glutamate; 2-Oxoglutarate; Hydrogen peroxide; Acetate; Oxaloacetate; Glycine; Succinate; Glyoxylate; Formate; L-Glutamine; L-Serine; Succinyl-CoA; Propanoyl-CoA; Glycerone phosphate; Butanoyl-CoA; (S)-Malate; Citrate; Glycolate; Hydroxypyruvate; 3-Phospho-D-glycerate; Oxalate; D-Glycerate; Glycolaldehyde; Isocitrate; Oxalyl-CoA; Acetoacetyl-CoA; cis-Aconitate; meso-Tartaric acid; 2-Phospho-D-glycerate; (S)-Methylmalonyl-CoA; Formyl-CoA; Crotonoyl-CoA; Pentanoyl-CoA; (R,R)-Tartaric acid; Dihydroxyfumarate; 2-Phosphoglycolate; 4-Hydroxy-2-oxoglutarate; 2-Hydroxy-3-oxopropanoate; D-Ribulose 1,5-bisphosphate; (R)-Methylmalonyl-CoA; Ethylene glycol; Mesaconate; 3-Ethylmalate; 3-Oxalomalate; 3-Propylmalate; Formyl phosphate; 2-Hydroxy-3-oxoadipate; 2-Hydroxy-3-oxosuccinate; trans-2,3-Epoxysuccinate; (R)-3-Hydroxybutanoyl-CoA; L-threo-3-Methylaspartate; L-Malyl-CoA; L-erythro-3-Methylmalyl-CoA; 2-Methylfumaryl-CoA; N-Formylderivatives; (2S)-Ethylmalonyl-CoA; (2S)-Methylsuccinyl-CoA; (2R)-Ethylmalonyl-CoA; D-Ribulose 1-phosphate

[Modules complete in this genome]
- Glyoxylate cycle (M00012)
- Glycine cleavage system (M00621)

[Related pathways]
- Glycolysis / Gluconeogenesis; Citrate cycle (TCA cycle); Pentose phosphate pathway; Ascorbate and aldarate metabolism; Fatty acid degradation; Purine metabolism; Alanine, aspartate and glutamate metabolism; Glycine, serine and threonine metabolism; Pyruvate metabolism; Carbon fixation by Calvin cycle; Vitamin B6 metabolism; Nitrogen metabolism
